Organism: Bos taurus
Category: Metabolic

## Summary
A triglyceride (TG, triacylglycerol, TAG, or triacylglyceride) is an ester derived from glycerol and three fatty acids. Triglycerides are the main constituents of body fat in humans and other animals, as well as vegetable fat. They are also present in the blood to enable the bidirectional transference of adipose fat and blood glucose from the liver, and are a major component of human skin oils (Wikipedia). De novo biosynthesis of triglycerides is also known as the phosphatidic acid pathway, and it is mainly associated with the liver and adipose tissue. All membrane-localized enzymes are coloured dark green in the image. First, dihydroxyacetone phosphate (or glycerone phosphate) from glycolysis is used by the cytosolic enzyme glycerol-3-phosphate dehydrogenase [NAD(+)] to synthesize sn-glycerol 3-phosphate. Second, the mitochondrial outer membrane enzyme glycerol-3-phosphate acyltransferase esterifies an acyl-group to the sn-1 position of sn-glycerol 3-phosphate to form 1-acyl-sn-glycerol 3-phosphate (lysophosphatidic acid or LPA). The next three steps are localized to the endoplasmic reticulum membrane. The enzyme 1-acyl-sn-glycerol-3-phosphate acyltransferase converts LPA into phosphatidic acid (1,2-diacyl-sn-glycerol 3-phosphate) by esterifying an acyl-group to the sn-2 position of the glycerol backbone. Next, magnesium-dependent phosphatidate phosphatase catalyzes the conversion of phosphatidic acid into diacylglycerol. Last, the enzyme diacylglycerol O-acyltransferase synthesizes triacylglycerol from diacylglycerol and a fatty acyl-CoA.

## Steps
1. NADH + Dihydroxyacetone phosphate + Hydrogen Ion => NAD + Glycerol 3-phosphate; enzyme: Glycerol-3-phosphate dehydrogenase [NAD(+)], cytoplasmic (GPD1)
2. Glycerol 3-phosphate + cis-Vaccenoyl-CoA => Coenzyme A + LPA(18:1(11Z)/0:0); enzyme: Dihydroxyacetone phosphate acyltransferase (GNPAT)
3. Transport: LPA(18:1(11Z)/0:0) [Mitochondrial Outer Membrane] => LPA(18:1(11Z)/0:0) [Endoplasmic Reticulum Membrane]
4. alpha-Linolenoyl-CoA + LPA(18:1(11Z)/0:0) => Coenzyme A + PA(18:1(11Z)/18:3(9Z,12Z,15Z)); enzyme: 1-acyl-sn-glycerol-3-phosphate acyltransferase alpha (AGPAT1)
5. Water + PA(18:1(11Z)/18:3(9Z,12Z,15Z)) => DG(18:1(11Z)/18:3(9Z,12Z,15Z)/0:0) + Phosphate; enzyme: Lipin 1 (LPIN1)
6. DG(18:1(11Z)/18:3(9Z,12Z,15Z)/0:0) + Erucoyl-CoA => Coenzyme A + TG(18:1(11Z)/18:3(9Z,12Z,15Z)/22:1(13Z)); enzyme: Diacylglycerol O-acyltransferase 1 (DGAT1)

## Linked pathways
Glycolysis via Dihydroxyacetone phosphate

## Proteins
Glycerol-3-phosphate dehydrogenase [NAD(+)], cytoplasmic (GPD1, Q5EA88); Dihydroxyacetone phosphate acyltransferase (GNPAT, A4IF87); Lipin 1 (LPIN1, E1BPE8); Diacylglycerol O-acyltransferase 1 (DGAT1, Q8MK44); 1-acyl-sn-glycerol-3-phosphate acyltransferase alpha (AGPAT1, Q95JH2)

## Metabolites
Coenzyme A; DG(18:1(11Z)/18:3(9Z,12Z,15Z)/0:0); Dihydroxyacetone phosphate; Erucoyl-CoA; Glycerol 3-phosphate; Hydrogen Ion; LPA(18:1(11Z)/0:0); NAD; NADH; PA(18:1(11Z)/18:3(9Z,12Z,15Z)); Phosphate; TG(18:1(11Z)/18:3(9Z,12Z,15Z)/22:1(13Z)); Water; alpha-Linolenoyl-CoA; cis-Vaccenoyl-CoA

Pathway: De Novo Triacylglycerol Biosynthesis TG(18:1(11Z)/18:3(9Z,12Z,15Z)/22:1(13Z)) (SMP0074946, PW075962)